beta-Alanine metabolism in Yarrowia lipolytica
Subsystem of Genome-scale model of Yarrowia lipolytica W29 (yhong075-sketch/iyali26_gem), a genome-scale metabolic model of Yarrowia lipolytica. It holds 7 reactions and 11 genes.

- H2O [cytoplasm] + Spermidine [cytoplasm] + Ubiquinone [mitochondria] → 4-Aminobutanal [cytoplasm] + Trimethylamine [cytoplasm] + Ubiquinol [mitochondria]. deoxyhypusine synthase, cytosolic/mitochondrial (EC 1.5.99.6), encoded by COBRAProtein270 [YALI1B01084g].
- H2O + Oxypurinol + Trimethylamine → Ammonium + 3 Aminopropanal + Hydrogen peroxide in the cytoplasm. primary-amine oxidase, encoded by COBRAProtein1013 [YALI1C25512g] or COBRAProtein1014 [YALI1C31510g].
- H2O + NAD+ + 3 Aminopropanal → 2 Ps hs 18 1 18 1 + NADH + Beta-Alanine in the cytoplasm. aldehyde dehydrogenase (3-aminopropanal, NAD) (EC 1.2.1.3), encoded by COBRAProtein145 [YALI1C04093g] or COBRAProtein146 [YALI1D10197g] or COBRAProtein147 [YALI1E00588g] or COBRAProtein148 [YALI1F06858g].
- Ps hs 18 1 18 1 + L-Aspartate → Carbon monoxide + Beta-Alanine in the cytoplasm. L-aspartate 1-carboxy-lyase (beta-alanine-forming) (EC 4.1.1.15), encoded by COBRAProtein362 [YALI1F11827g] or COBRAProtein967 [YALI1C23902g].
- H2O + NAD+ + 3 Aminopropanal → 2 Ps hs 18 1 18 1 + NADH + Beta-Alanine in the cytoplasm. 3-aminopropanal:NAD+ oxidoreductase, encoded by COBRAProtein146 [YALI1D10197g] or COBRAProtein148 [YALI1F06858g] or COBRAProtein948 [YALI1B02194g] or COBRAProtein145 [YALI1C04093g] or COBRAProtein147 [YALI1E00588g] or COBRAProtein950 [YALI1F31215g].
- H2O + NAD+ + 3 Aminopropanal → 2 Ps hs 18 1 18 1 + NADH + Beta-Alanine in the cytoplasm. 3-aminopropanal:NAD+ oxidoreductase, encoded by COBRAProtein948 [YALI1B02194g] or COBRAProtein145 [YALI1C04093g] or COBRAProtein147 [YALI1E00588g] or COBRAProtein950 [YALI1F31215g].
- H2O + Oxypurinol + Spermidine → Hydrogen peroxide + Trimethylamine + Aminoacetaldehyde in the cytoplasm. Spermidine:(acceptor) oxidoreductase, encoded by COBRAProtein270 [YALI1B01084g].

Genes: COBRAProtein145, COBRAProtein146, COBRAProtein147, COBRAProtein148, COBRAProtein270, COBRAProtein362, COBRAProtein967, COBRAProtein948, COBRAProtein950, COBRAProtein1013, COBRAProtein1014